CL_bin_1_pep (JianfengLiu1/Biohydrogen_GEMs_iMeta): Pyruvate metabolism
Organism: an organism or community that the file does not name
13 reactions and 9 genes.
The model file names no subsystems; reactions are grouped by the subsystem or pathway that their identifiers have in BiGG, VMH, KEGG or MetaCyc, so a group may be only a fragment of its pathway.

- Acetate + ATP ⇌ Acetyl-adenylate + Diphosphate in the cytosol. AADb, encoded by CL_bin_1_GM000191.
- Acetyl-adenylate + Coenzyme A ⇌ Acetyl-CoA + AMP in the cytosol. AADa, encoded by CL_bin_1_GM000191.
- Acetyl-CoA + Phosphate ⇌ Acetyl phosphate + Coenzyme A in the cytosol. Phosphotransacetylase (EC 2.3.1.8), encoded by CL_bin_1_GM000355.
- Acetate + ATP ⇌ Acetyl phosphate + ADP in the cytosol. Acetate kinase (EC 2.7.2.1, 2.7.2.15), encoded by CL_bin_1_GM000357.
- Hydroxy ethyl Thiamin diphosphate + Lipoamide ⇌ S-Acetyldihydrolipoamide + Thiamine diphosphate in the cytosol. 2-alpha-Hydroxyethylthiamine diphosphate lipoamide, encoded by CL_bin_1_GM002371.
- Acetate + ATP + Coenzyme A → Acetyl-CoA + AMP + Diphosphate in the cytosol. Acetyl-CoA synthetase (EC 6.2.1.1), encoded by CL_bin_1_GM000191.
- Acetoacetate + H+ → Acetone + CO2 in the cytosol. ADCi, no gene assigned.
- Acetaldehyde + H+ + Nicotinamide adenine dinucleotide - reduced ⇌ Ethanol + Nicotinamide adenine dinucleotide in the cytosol. Alcohol dehydrogenase  reverse rxn  acetaldehyde   ethanol (EC 1.1.1.1, 1.1.1.71), encoded by CL_bin_1_GM000235.
- ATP [cytosol] + H2O [cytosol] + Sodium [cytosol] → ADP [cytosol] + H+ [cytosol] + Sodium [extracellular space] + Phosphate [cytosol]. Sodium transport out via ABC system (EC 3.6.3.15, 3.6.3.7), encoded by CL_bin_1_GM000340.
- H+ + Oxaloacetate → CO2 + Pyruvate in the cytosol. Oxaloacetate decarboxylase (EC 1.1.1.38, 1.1.1.40, 4.1.1.3), encoded by CL_bin_1_GM000003 or (CL_bin_1_GM000003 and CL_bin_1_GM002453).
- H+ [cytosol] + 2 Sodium [cytosol] + Oxaloacetate [cytosol] → CO2 [cytosol] + 2 Sodium [periplasm] + Pyruvate [cytosol]. Oxaloacetate decarboxylase sodium pump, encoded by CL_bin_1_GM000003.
- Reduced glutathione + Methylglyoxal → (R)-S-Lactoylglutathione in the cytosol. GLYCS_I, encoded by CL_bin_1_GM001781.
- H2O + (R)-S-Lactoylglutathione → Reduced glutathione + H+ + L-Lactate in the cytosol. GLYCS_II, no gene assigned.

Genes: CL_bin_1_GM000191, CL_bin_1_GM000357, CL_bin_1_GM002371, CL_bin_1_GM000235, CL_bin_1_GM001781, CL_bin_1_GM000340, CL_bin_1_GM000003, CL_bin_1_GM002453, CL_bin_1_GM000355